Cardiolipin Biosynthesis CL(18:2(9Z,12Z)/18:4(6Z,9Z,12Z,15Z)/18:2(9Z,12Z)/20:5(5Z,8Z,11Z,14Z,17Z)) (SMP0657750)

Organism: Rattus norvegicus
Category: Metabolite Pathway / Metabolic

Summary
Cardiolipin (CL) is an important component of the inner mitochondrial membrane where it constitutes about 20% of the total lipid composition. It is essential for the optimal function of numerous enzymes that are involved in mitochondrial energy metabolism (Wikipedia). Cardiolipin biosynthesis occurs mainly in the mitochondria, but there also exists an alternative synthesis route for CDP-diacylglycerol that takes place in the endoplasmic reticulum. This second route may supplement this pathway. All membrane-localized enzymes are coloured dark green in the image. First, dihydroxyacetone phosphate (or glycerone phosphate) from glycolysis is used by the cytosolic enzyme glycerol-3-phosphate dehydrogenase [NAD(+)] to synthesize sn-glycerol 3-phosphate. Second, the mitochondrial outer membrane enzyme glycerol-3-phosphate acyltransferase esterifies an acyl-group to the sn-1 position of sn-glycerol 3-phosphate to form 1-acyl-sn-glycerol 3-phosphate (lysophosphatidic acid or LPA). Third, the enzyme 1-acyl-sn-glycerol-3-phosphate acyltransferase converts LPA into phosphatidic acid (PA or 1,2-diacyl-sn-glycerol 3-phosphate) by esterifying an acyl-group to the sn-2 position of the glycerol backbone. PA is then transferred to the inner mitochondrial membrane to continue cardiolipin synthesis. Fourth, magnesium-dependent phosphatidate cytidylyltransferase catalyzes the conversion of PA into CDP-diacylglycerol. Fifth, CDP-diacylglycerol--glycerol-3-phosphate 3-phosphatidyltransferase synthesizes phosphatidylglycerophosphate (PGP). Sixth, phosphatidylglycerophosphatase and protein-tyrosine phosphatase dephosphorylates PGP to form phosphatidylglycerol (PG). Last, cardiolipin synthase catalyzes the synthesis of cardiolipin by transferring a phosphatidyl group from a second CDP-diacylglycerol to PG. It requires a divalent metal cation cofactor.

References
PMID 15057822, PMID 22673903, PMID 15489334, PMID 15632090